Purine metabolism in Clostridiales bacterium VE202-15
Subsystem of 1232444.0 (lanl/friendlyNets), a genome-scale metabolic model of Clostridiales bacterium VE202-15. It holds 57 reactions and 31 genes.
The model file names no subsystems; reactions are grouped by the subsystem or pathway that their identifiers have in BiGG, VMH, KEGG or MetaCyc, so a group may be only a fragment of its pathway.

reaction | equation | compartment | EC | gene rule | PMID
XTP pyrophosphohydrolase | XTP + H2O -> XMP + PPi + 2 H+ | cytosol | 3.6.1.-, 3.6.1.19, 3.6.1.66 | MCX7950630.1 | -
Xanthosine-5'-phosphate:L-glutamine amido-ligase (AMP-forming) | H2O + ATP + L-Glutamine + XMP -> PPi + AMP + L-Glutamate + 3 H+ + GMP | cytosol | 6.3.5.2 | MCX7950923.1 or MCX7950923.1 | -
Guanosine 5'-monophosphate phosphohydrolase | GMP + H2O -> Guanosine + Phosphate | cytosol | 3.1.3.5 | MCX7951049.1 or MCX7951984.1 | -
guanosine:phosphate alpha-D-ribosyltransferase | Phosphate + Guanosine <-> Guanine + Ribose 1-phosphate | cytosol | 2.4.2.1, 2.4.2.15 | MCX7951298.1 | -
GMP:diphosphate 5-phospho-alpha-D-ribosyltransferase | PRPP + Guanine -> PPi + H+ + GMP | cytosol | 2.4.2.22, 2.4.2.7, 2.4.2.8 | MCX7951698.1 or MCX7951832.1 | -
ATP:GMP phosphotransferase | ATP + H+ + GMP -> ADP + GDP | cytosol | 2.7.4.8 | - | -
Deoxyguanosine:orthophosphate ribosyltransferase | Phosphate + Deoxyguanosine <-> Guanine + deoxyribose-1-phosphate | cytosol | 2.4.2.1, 2.4.2.4 | MCX7951298.1 | -
Deoxyadenosine:orthophosphate ribosyltransferase | Phosphate + Deoxyadenosine <-> deoxyribose-1-phosphate + Adenine | cytosol | 2.4.2.1 | MCX7951298.1 | -
AMP:diphosphate phospho-D-ribosyltransferase | PRPP + Adenine -> PPi + AMP + H+ | cytosol | 2.4.2.7, 2.4.2.8 | MCX7951724.1 | -
Adenosine:phosphate alpha-D-ribosyltransferase | Phosphate + Adenosine <-> Adenine + Ribose 1-phosphate | cytosol | 2.4.2.1 | MCX7951298.1 | -
inosine:phosphate alpha-D-ribosyltransferase | Phosphate + Inosine <-> Ribose 1-phosphate + HYXN | cytosol | 2.4.2.1, 2.4.2.15 | MCX7951298.1 | -
IMP:diphosphate phospho-D-ribosyltransferase | PRPP + HYXN -> IMP + PPi + H+ | cytosol | 2.4.2.8 | MCX7951698.1 or MCX7951832.1 | -
IMP:L-aspartate ligase (GDP-forming) | GTP + L-Aspartate + IMP -> Phosphate + GDP + 2 H+ + Adenylosuccinate | cytosol | 6.3.4.4 | MCX7951915.1 | -
N6-(1,2-dicarboxyethyl)AMP AMP-lyase (fumarate-forming) | Adenylosuccinate <-> AMP + Fumarate | cytosol | 4.3.2.2 | MCX7951775.1 or MCX7951775.1 | -
1-(5'-Phosphoribosyl)-5-amino-4-(N-succinocarboxamide)-imidazole AMP-lyase | SAICAR <-> H+ + Fumarate + AICAR | cytosol | 4.3.2.2 | MCX7951775.1 | -
1-(5'-Phosphoribosyl)-5-amino-4-imidazolecarboxamide:pyrophosphate phosphoribosyltransferase | AICAR + PPi + H+ <-> 5-Amino-4-imidazolecarboxyamide + PRPP | cytosol | 2.4.2.7 | MCX7951724.1 | -
5-phosphoribosylamine:diphosphate phospho-alpha-D-ribosyltransferase (glutamate-amidating) | H2O + L-Glutamine + PRPP -> 5-Phosphoribosylamine + PPi + L-Glutamate + H+ | cytosol | 2.4.2.14 | MCX7951905.1 | -
5-Phospho-D-ribosylamine:glycine ligase (ADP-forming) | ATP + Glycine + 5-Phosphoribosylamine -> ADP + Phosphate + H+ + GAR | cytosol | 6.3.4.13 | MCX7951901.1 | -
10-Formyltetrahydrofolate:5'-phosphoribosylglycinamide formyltransferase | 10-Formyltetrahydrofolate + GAR <-> H+ + Tetrahydrofolate + N-Formyl-GAR | cytosol | 2.1.2.2 | MCX7951903.1 | -
10-Formyltetrahydrofolate:5'-phosphoribosyl-5-amino-4-imidazolecarboxamide formyltransferase | 10-Formyltetrahydrofolate + AICAR <-> Tetrahydrofolate + FAICAR | cytosol | 2.1.2.3 | MCX7951902.1 | -
IMP 1,2-hydrolase (decyclizing) | H2O + IMP <-> FAICAR | cytosol | 2.1.2.3, 3.5.4.10 | MCX7951902.1 | -
5'-Phosphoribosylformylglycinamide:L-glutamine amido-ligase (ADP-forming) | H2O + ATP + L-Glutamine + N-Formyl-GAR -> ADP + Phosphate + L-Glutamate + H+ + 5'-Phosphoribosylformylglycinamidine | cytosol | 6.3.5.3 | (MCX7951906.1 or MCX7951082.1) and MCX7951079.1 and MCX7951078.1 | -
2-(Formamido)-N1-(5-phosphoribosyl)acetamidine cyclo-ligase (ADP-forming) | 5'-Phosphoribosylformylglycinamidine + ATP -> AIR + ADP + Phosphate + H+ | cytosol | 6.3.3.1 | MCX7951904.1 | -
5-amino-1-(5-phospho-D-ribosyl)imidazole:carbon-dioxide ligase (ADP-forming) | ATP + H2CO3 + AIR -> ADP + Phosphate + H+ + 5-phosphoribosyl-5-carboxyaminoimidazole | cytosol | 6.3.4.18 | MCX7951080.1 | -
5-carboxyamino-1-(5-phospho-D-ribosyl)imidazole carboxymutase | 5-phosphoribosyl-5-carboxyaminoimidazole <-> 5'-Phosphoribosyl-4-carboxy-5-aminoimidazole | cytosol | 5.4.99.18 | MCX7951081.1 | -
1-(5-Phosphoribosyl)-5-amino-4-carboxyimidazole:L-aspartate ligase (ADP-forming) | 5'-Phosphoribosyl-4-carboxy-5-aminoimidazole + ATP + L-Aspartate -> SAICAR + ADP + Phosphate + H+ | cytosol | 6.3.2.6 | MCX7951077.1 | -
Inosine 5'-monophosphate phosphohydrolase | H2O + IMP -> Phosphate + Inosine | cytosol | 3.1.3.5, 3.1.3.99 | MCX7951984.1 or MCX7951049.1 | -
IMP:NAD+ oxidoreductase | H2O + NAD + IMP <-> NADH + H+ + XMP | cytosol | 1.1.1.205 | MCX7950922.1 | -
Xanthosine 5'-phosphate phosphohydrolase | H2O + XMP -> Xanthosine + Phosphate | cytosol | 3.1.3.5 | MCX7951049.1 or MCX7951984.1 | -
Xanthosine:orthophosphate ribosyltransferase | Phosphate + Xanthosine <-> XAN + Ribose 1-phosphate | cytosol | 2.4.2.-, 2.4.2.1 | MCX7951298.1 | -
Deoxyinosine:orthophosphate ribosyltransferase | Phosphate + Deoxyinosine <-> HYXN + deoxyribose-1-phosphate | cytosol | 2.4.2.1, 2.4.2.4 | MCX7951298.1 | -
ATP:guanosine 5'-phosphotransferase | ATP + Guanosine -> ADP + H+ + GMP | cytosol | 2.7.1.73 | - | -
guanosine-3',5'-bis(diphosphate) 3'-diphosphohydrolase | Guanosine 3',5'-bis(diphosphate) + H2O -> GDP + PPi | cytosol | 3.1.7.2 | MCX7951725.1 | -
2'-Deoxyguanosine 5'-triphosphate:oxydized-thioredoxin 2'-oxidoreductase | GTP + trdrd -> H2O + dGTP + trdox | cytosol | 1.17.4.2 | MCX7950805.1 | -
dGTP:pyruvate 2-O-phosphotransferase | dGTP + Pyruvate <-> dGDP + Phosphoenolpyruvate + H+ | cytosol | 2.7.1.40 | MCX7950940.1 | -
dATP:pyruvate 2-O-phosphotransferase | Pyruvate + dATP <-> Phosphoenolpyruvate + H+ + dADP | cytosol | 2.7.1.40 | MCX7950940.1 | -
ATP:dADP phosphotransferase | ATP + dADP <-> ADP + dATP | cytosol | 2.7.4.6 | MCX7950910.1 | -
ATP:dGDP phosphotransferase | ATP + dGDP <-> ADP + dGTP | cytosol | 2.7.4.6 | MCX7950910.1 | -
ATP:GDP phosphotransferase | ATP + GDP <-> ADP + GTP | cytosol | 2.7.4.6 | MCX7950910.1 | -
Adenosine 5'-monophosphate phosphohydrolase | H2O + AMP -> Phosphate + Adenosine | cytosol | 3.1.3.5 | MCX7951984.1 or MCX7951049.1 | -
ATP:adenosine 5'-phosphotransferase | ATP + Adenosine -> ADP + AMP + H+ | cytosol | 2.7.1.20, 2.7.1.74 | - | -
ATP:IDP phosphotransferase | ATP + IDP <-> ADP + ITP | cytosol | 2.7.4.6 | MCX7950910.1 | -
Inosine 5'-triphosphate pyrophosphohydrolase | ITP + H2O -> PPi + 2 H+ + IMP | cytosol | 3.6.1.-, 3.6.1.19, 3.6.1.8 | MCX7950630.1 | -
GTP:pyruvate 2-O-phosphotransferase | Pyruvate + GTP -> GDP + Phosphoenolpyruvate + H+ | cytosol | 2.7.1.40 | MCX7950940.1 | -
ATP:GTP 3'-diphosphotransferase | ATP + GTP -> Guanosine 5'-triphosphate,3'-diphosphate + AMP + 2 H+ | cytosol | 2.7.6.5 | MCX7951725.1 or MCX7950741.1 | -
2'-Deoxyguanosine 5'-diphosphate:oxidized-thioredoxin 2'-oxidoreductase | GDP + trdrd -> H2O + dGDP + trdox | cytosol | 1.17.4.1 | MCX7951848.1 | -
ATP:carbamate phosphotransferase | ATP + CO2 + NH3 <-> ADP + 2 H+ + Carbamoylphosphate | cytosol | 2.7.2.2 | MCX7951879.1 | -
2'-Deoxyinosine-5'-triphosphate pyrophosphohydrolase | dITP + H2O -> dIMP + PPi + 2 H+ | cytosol | 3.6.1.-, 3.6.1.19 | MCX7950630.1 | -
2'-Deoxyadenosine 5'-triphosphate:oxydized-thioredoxin 2'-oxidoreductase | ATP + trdrd -> H2O + dATP + trdox | cytosol | 1.17.4.2 | MCX7950805.1 | -
rxn04457 | 5-Hydroxy-2-oxo-4-ureido-2,5-dihydro-1H-imidazole-5-carboxylate -> (R)-Allantoin + CO2 | cytosol | - | - | -
2'-Deoxyguanosine 5'-monophosphate phosphohydrolase | dGMP + H2O -> Deoxyguanosine + Phosphate | cytosol | 3.1.3.5 | MCX7951984.1 or MCX7951049.1 | -
ATP:deoxyguanosine 5'-phosphotransferase | ATP + Deoxyguanosine -> ADP + H+ + dGMP | cytosol | 2.7.1.113 | MCX7950469.1 and MCX7950469.1 | -
ATP:(d)GMP phosphotransferase | ATP + H+ + dGMP -> ADP + dGDP | cytosol | 2.7.4.12, 2.7.4.8 | - | -
dGTP triphosphohydrolase | Deoxyguanosine + Triphosphate -> H2O + dGTP | cytosol | 3.1.5.1 | - | -
ATP:deoxyadenosine 5'-phosphotransferase | ATP + Deoxyadenosine -> dAMP + ADP + H+ | cytosol | 2.7.1.76 | MCX7950469.1 and MCX7950469.1 | -
2'-Deoxyadenosine 5'-monophosphate phosphohydrolase | H2O + dAMP -> Phosphate + Deoxyadenosine | cytosol | 3.1.3.5 | MCX7951984.1 or MCX7951049.1 | -
ATP:dAMP phosphotransferase | ATP + H+ + dAMP -> ADP + dADP | cytosol | 2.7.4.11, 2.7.4.3 | - | -

Genes: MCX7951698.1, MCX7951832.1, MCX7951298.1, MCX7951775.1, MCX7951724.1, MCX7950630.1, MCX7951725.1, MCX7951049.1, MCX7951984.1, MCX7950940.1, MCX7950923.1, MCX7950805.1, MCX7950469.1, MCX7951905.1, MCX7950910.1, MCX7951915.1, MCX7951077.1, MCX7951902.1, MCX7951081.1, MCX7951901.1, MCX7950741.1, MCX7951904.1, MCX7950922.1, MCX7951906.1, MCX7951082.1, MCX7951079.1, MCX7951078.1, MCX7951848.1, MCX7951879.1, MCX7951080.1, MCX7951903.1